# Cardiolipin Biosynthesis CL(12:0/a-15:0/i-16:0/i-16:0) (SMP0192306)

Organism: Homo sapiens
Category: Metabolite Pathway / Metabolic

## Reactions among these elements
1. Dihydroxyacetone phosphate + NADH => Glycerol 3-phosphate + NAD; enzyme: Glycerol-3-phosphate dehydrogenase [NAD(+)], cytoplasmic (GPD1)
2. Lauroyl-CoA + Glycerol 3-phosphate => Coenzyme A + LysoPA(12:0/0:0); enzyme: Glycerol-3-phosphate acyltransferase (GPAM), glycerol-3-phosphate acyltransferase

## Proteins
Glycerol-3-phosphate dehydrogenase [NAD(+)], cytoplasmic (GPD1, P21695); 1-Acyl-sn-glycerol-3-phosphate acyltransferase epsilon (AGPAT5, Q9NUQ2); Phosphatidate cytidylyltransferase 2 (CDS2, O95674); CDP-diacylglycerol--glycerol-3-phosphate 3-phosphatidyltransferase, mitochondrial (PGS1, Q32NB8); Phosphatidylglycerophosphatase and protein-tyrosine phosphatase 1 (PTPMT1, Q8WUK0); Cardiolipin synthase (CRLS1, Q9UJA2); Glycerol-3-phosphate acyltransferase

## Genes in the diagram
GPAM

## Metabolites
Anteisopentadecanoyl-CoA; CDP-DG(i-16:0/i-16:0); Coenzyme A; Cytidine monophosphate; Cytidine triphosphate; Dihydroxyacetone phosphate; Glycerol 3-phosphate; Hydrogen Ion; Lauroyl-CoA; LysoPA(12:0/0:0); NAD; NADH; PG(16:0/16:0); Phosphate; Pyrophosphate; Water

## Description
Cardiolipin (CL) is an important component of the inner mitochondrial membrane where it constitutes about 20% of the total lipid composition. It is essential for the optimal function of numerous enzymes that are involved in mitochondrial energy metabolism (Wikipedia). Cardiolipin biosynthesis occurs mainly in the mitochondria, but there also exists an alternative synthesis route for CDP-diacylglycerol that takes place in the endoplasmic reticulum. This second route may supplement this pathway. All membrane-localized enzymes are coloured dark green in the image. First, dihydroxyacetone phosphate (or glycerone phosphate) from glycolysis is used by the cytosolic enzyme glycerol-3-phosphate dehydrogenase [NAD(+)] to synthesize sn-glycerol 3-phosphate. Second, the mitochondrial outer membrane enzyme glycerol-3-phosphate acyltransferase esterifies an acyl-group to the sn-1 position of sn-glycerol 3-phosphate to form 1-acyl-sn-glycerol 3-phosphate (lysophosphatidic acid or LPA). Third, the enzyme 1-acyl-sn-glycerol-3-phosphate acyltransferase converts LPA into phosphatidic acid (PA or 1,2-diacyl-sn-glycerol 3-phosphate) by esterifying an acyl-group to the sn-2 position of the glycerol backbone. PA is then transferred to the inner mitochondrial membrane to continue cardiolipin synthesis. Fourth, magnesium-dependent phosphatidate cytidylyltransferase catalyzes the conversion of PA into CDP-diacylglycerol. Fifth, CDP-diacylglycerol--glycerol-3-phosphate 3-phosphatidyltransferase synthesizes phosphatidylglycerophosphate (PGP). Sixth, phosphatidylglycerophosphatase and protein-tyrosine phosphatase dephosphorylates PGP to form phosphatidylglycerol (PG). Last, cardiolipin synthase catalyzes the synthesis of cardiolipin by transferring a phosphatidyl group from a second CDP-diacylglycerol to PG. It requires a divalent metal cation cofactor.

## References
PMID 16678169, PMID 21173190, PMID 22409430, PMID 18238778, PMID 24549054, PMID 7772607, PMID 14702039, PMID 17974005